A KEGG organism pathway
Organism: Formosa sp. Hel3_A1_48 (Prokaryotes > Bacteria > Bacteroidota > Formosa)
The steps and any description are KEGG's general ones. This genome's genes are matched to them by orthology.

[Reaction sequence 1]
(1) Pyruvate + Thiamin diphosphate => 2-(alpha-Hydroxyethyl)thiamine diphosphate. Pyruvate + Thiamin diphosphate <=> 2-(alpha-Hydroxyethyl)thiamine diphosphate + CO2 (R00014, EC 1.2.4.1). Catalysed by pyruvate dehydrogenase E1 component subunit alpha: FORMA_05590; pyruvate dehydrogenase E1 component subunit beta: FORMA_09500.
(2) 2-(alpha-Hydroxyethyl)thiamine diphosphate + Enzyme N6-(lipoyl)lysine <=> [Dihydrolipoyllysine-residue acetyltransferase] S-acetyldihydrolipoyllysine + Thiamin diphosphate (R03270, EC 1.2.4.1). Catalysed by pyruvate dehydrogenase E1 component subunit alpha: FORMA_05590; pyruvate dehydrogenase E1 component subunit beta: FORMA_09500.
(3) [Dihydrolipoyllysine-residue acetyltransferase] S-acetyldihydrolipoyllysine => Acetyl-CoA + Enzyme N6-(dihydrolipoyl)lysine. Acetyl-CoA + Enzyme N6-(dihydrolipoyl)lysine <=> CoA + [Dihydrolipoyllysine-residue acetyltransferase] S-acetyldihydrolipoyllysine (R02569, EC 2.3.1.12). Catalysed by pyruvate dehydrogenase E2 component (dihydrolipoyllysine-residue acetyltransferase): FORMA_05600.
Alternative to steps 1-3: Pyruvate => Acetyl-CoA. Pyruvate + CoA + NAD+ <=> Acetyl-CoA + CO2 + NADH + H+ (R00209, EC 1.2.1.104). Catalysed by pyruvate dehydrogenase E1 component subunit alpha: FORMA_05590; pyruvate dehydrogenase E1 component subunit beta: FORMA_09500; dihydrolipoyl dehydrogenase: FORMA_00540, FORMA_00830; pyruvate dehydrogenase E2 component (dihydrolipoyllysine-residue acetyltransferase): FORMA_05600.
(4) Enzyme N6-(dihydrolipoyl)lysine <=> Enzyme N6-(lipoyl)lysine. Enzyme N6-(dihydrolipoyl)lysine + NAD+ <=> Enzyme N6-(lipoyl)lysine + NADH + H+ (R07618, EC 1.8.1.4). Catalysed by dihydrolipoyl dehydrogenase: FORMA_00540, FORMA_00830.

[Reaction sequence 2]
(1) Octanoyl-[acp] => [Lipoyl-carrier protein E2]-N6-octanoyl-L-lysine. Octanoyl-[acp] + Lipoyl-carrier protein E2 <=> [Lipoyl-carrier protein E2]-N6-octanoyl-L-lysine + Acyl-carrier protein (R12427, EC 2.3.1.181). Catalysed by lipoyl(octanoyl) transferase: FORMA_15210.
(2) [Lipoyl-carrier protein E2]-N6-octanoyl-L-lysine => Enzyme N6-(dihydrolipoyl)lysine. [Lipoyl-carrier protein E2]-N6-octanoyl-L-lysine + [Fe-S] cluster scaffold protein carrying a [4Fe-4S]2+ cluster + 2 S-Adenosyl-L-methionine + 2 Reduced [2Fe-2S] ferredoxin + 8 H+ <=> Enzyme N6-(dihydrolipoyl)lysine + [Fe-S] cluster scaffold protein + 2 Hydrogen sulfide + 4 Fe2+ + 2 L-Methionine + 2 5'-Deoxyadenosine + 2 Oxidized [2Fe-2S] ferredoxin (R12423, EC 2.8.1.8). Catalysed by lipoyl synthase: FORMA_06570.
(3) From the substrate of step 1: Octanoyl-[acp] => [Glycine cleavage system H]-N6-octanoyl-L-lysine. Octanoyl-[acp] + Glycine cleavage system H <=> [Glycine cleavage system H]-N6-octanoyl-L-lysine + Acyl-carrier protein (R12428, EC 2.3.1.181). Catalysed by lipoyl(octanoyl) transferase: FORMA_15210.
(4) [Glycine cleavage system H]-N6-octanoyl-L-lysine => Dihydrolipoylprotein. [Glycine cleavage system H]-N6-octanoyl-L-lysine + [Fe-S] cluster scaffold protein carrying a [4Fe-4S]2+ cluster + 2 S-Adenosyl-L-methionine + 2 Reduced [2Fe-2S] ferredoxin + 8 H+ <=> Dihydrolipoylprotein + [Fe-S] cluster scaffold protein + 2 Hydrogen sulfide + 4 Fe2+ + 2 L-Methionine + 2 5'-Deoxyadenosine + 2 Oxidized [2Fe-2S] ferredoxin (R12424, EC 2.8.1.8). Catalysed by lipoyl synthase: FORMA_06570.

[Reaction sequence 3]
(1) Glycine + Lipoylprotein <=> [Protein]-S8-aminomethyldihydrolipoyllysine + CO2 (R03425, EC 1.4.4.2). Catalysed by glycine cleavage system P protein (glycine dehydrogenase): FORMA_08140.
(2) [Protein]-S8-aminomethyldihydrolipoyllysine + Tetrahydrofolate <=> Dihydrolipoylprotein + 5,10-Methylenetetrahydrofolate + Ammonia (R04125, EC 2.1.2.10). Catalysed by glycine cleavage system T protein (aminomethyltransferase): FORMA_18630.
(3) Dihydrolipoylprotein <=> Lipoylprotein. Dihydrolipoylprotein + NAD+ <=> Lipoylprotein + NADH + H+ (R03815, EC 1.8.1.4). Catalysed by dihydrolipoyl dehydrogenase: FORMA_00540, FORMA_00830.
(4) From the substrate of step 2: Glycine + Tetrahydrofolate => Ammonia + 5,10-Methylenetetrahydrofolate. Glycine + Tetrahydrofolate + NAD+ <=> 5,10-Methylenetetrahydrofolate + Ammonia + CO2 + NADH + H+ (R01221, EC 1.4.1.27). Catalysed by glycine cleavage system P protein (glycine dehydrogenase): FORMA_08140; dihydrolipoyl dehydrogenase: FORMA_00540, FORMA_00830; glycine cleavage system T protein (aminomethyltransferase): FORMA_18630; glycine cleavage system H protein: FORMA_13880.

[Further reactions]
2-Oxoglutarate + Thiamin diphosphate => 3-Carboxy-1-hydroxypropyl-ThPP. 2-Oxoglutarate + Thiamin diphosphate <=> 3-Carboxy-1-hydroxypropyl-ThPP + CO2 (R00621, EC 1.2.4.2). Catalysed by 2-oxoglutarate dehydrogenase E1 component: FORMA_13580.
3-Carboxy-1-hydroxypropyl-ThPP + Enzyme N6-(lipoyl)lysine <=> [Dihydrolipoyllysine-residue succinyltransferase] S-succinyldihydrolipoyllysine + Thiamin diphosphate (R03316, EC 1.2.4.2). Catalysed by 2-oxoglutarate dehydrogenase E1 component: FORMA_13580.
Links Thiamin diphosphate + 3-Methyl-2-oxobutanoic acid and 2-Methyl-1-hydroxypropyl-ThPP. 3-Methyl-2-oxobutanoic acid + Thiamin diphosphate <=> 2-Methyl-1-hydroxypropyl-ThPP + CO2 (R07599, EC 1.2.4.4). Catalysed by 2-oxoisovalerate dehydrogenase E1 component: FORMA_16470.
Links 2-Methyl-1-hydroxypropyl-ThPP + Enzyme N6-(lipoyl)lysine and Thiamin diphosphate + [Dihydrolipoyllysine-residue (2-methylpropanoyl)transferase] S-(2-methylpropanoyl)dihydrolipoyllysine. 2-Methyl-1-hydroxypropyl-ThPP + Enzyme N6-(lipoyl)lysine <=> [Dihydrolipoyllysine-residue (2-methylpropanoyl)transferase] S-(2-methylpropanoyl)dihydrolipoyllysine + Thiamin diphosphate (R07600, EC 1.2.4.4). Catalysed by 2-oxoisovalerate dehydrogenase E1 component: FORMA_16470.
Links Thiamin diphosphate + 4-Methyl-2-oxopentanoate and 3-Methyl-1-hydroxybutyl-ThPP. 4-Methyl-2-oxopentanoate + Thiamin diphosphate <=> 3-Methyl-1-hydroxybutyl-ThPP + CO2 (R07601, EC 1.2.4.4). Catalysed by 2-oxoisovalerate dehydrogenase E1 component: FORMA_16470.
Links 3-Methyl-1-hydroxybutyl-ThPP + Enzyme N6-(lipoyl)lysine and Thiamin diphosphate + [Dihydrolipoyllysine-residue (2-methylpropanoyl)transferase] S-(3-methylbutanoyl)dihydrolipoyllysine. 3-Methyl-1-hydroxybutyl-ThPP + Enzyme N6-(lipoyl)lysine <=> [Dihydrolipoyllysine-residue (2-methylpropanoyl)transferase] S-(3-methylbutanoyl)dihydrolipoyllysine + Thiamin diphosphate (R07602, EC 1.2.4.4). Catalysed by 2-oxoisovalerate dehydrogenase E1 component: FORMA_16470.
Links Thiamin diphosphate + (S)-3-Methyl-2-oxopentanoic acid and 2-Methyl-1-hydroxybutyl-ThPP. (S)-3-Methyl-2-oxopentanoic acid + Thiamin diphosphate <=> 2-Methyl-1-hydroxybutyl-ThPP + CO2 (R07603, EC 1.2.4.4). Catalysed by 2-oxoisovalerate dehydrogenase E1 component: FORMA_16470.
Links 2-Methyl-1-hydroxybutyl-ThPP + Enzyme N6-(lipoyl)lysine and Thiamin diphosphate + [Dihydrolipoyllysine-residue (2-methylpropanoyl)transferase] S-(2-methylbutanoyl)dihydrolipoyllysine. 2-Methyl-1-hydroxybutyl-ThPP + Enzyme N6-(lipoyl)lysine <=> [Dihydrolipoyllysine-residue (2-methylpropanoyl)transferase] S-(2-methylbutanoyl)dihydrolipoyllysine + Thiamin diphosphate (R07604, EC 1.2.4.4). Catalysed by 2-oxoisovalerate dehydrogenase E1 component: FORMA_16470.
[Dihydrolipoyllysine-residue succinyltransferase] S-glutaryldihydrolipoyllysine => Enzyme N6-(dihydrolipoyl)lysine + Glutaryl-CoA. Glutaryl-CoA + Enzyme N6-(dihydrolipoyl)lysine <=> CoA + [Dihydrolipoyllysine-residue succinyltransferase] S-glutaryldihydrolipoyllysine (R02571, EC 2.3.1.61). Catalysed by 2-oxoglutarate dehydrogenase E2 component (dihydrolipoamide succinyltransferase): FORMA_13590, FORMA_15460.
[Dihydrolipoyllysine-residue succinyltransferase] S-succinyldihydrolipoyllysine => Succinyl-CoA + Enzyme N6-(dihydrolipoyl)lysine. Succinyl-CoA + Enzyme N6-(dihydrolipoyl)lysine <=> CoA + [Dihydrolipoyllysine-residue succinyltransferase] S-succinyldihydrolipoyllysine (R02570, EC 2.3.1.61). Catalysed by 2-oxoglutarate dehydrogenase E2 component (dihydrolipoamide succinyltransferase): FORMA_13590, FORMA_15460.

Name of this pathway: Lipoic acid metabolism - Formosa sp. Hel3_A1_48
KEGG pathway foh00785
Class: Metabolism > Metabolism of cofactors and vitamins

[Modules complete in this genome]
Glycine cleavage system (M00621)
Pyruvate oxidation, pyruvate => acetyl-CoA (M00307)
Lipoic acid biosynthesis, plants and bacteria, octanoyl-ACP => dihydrolipoyl-E2/H (M00881)
